Pathway: Biosynthesis of cofactors - Cobetia sp. cqz5-12 (part 2 of 2)
KEGG pathway cobc01240
Organism: Cobetia sp. cqz5-12 (Prokaryotes > Bacteria > other Gammaproteobacteria > Cobetia)
Projected from a reference pathway through KEGG orthologs, so not all of it need apply to this organism.
Only part of this genome's gene assignments is listed here.

Molybdenum cofactor biosynthesis, GTP => molybdenum cofactor (module M00880, complete in this genome)
3) Precursor Z => Molybdopterin. Precursor Z + 2 Thiocarboxy-[sulfur-carrier protein] <=> Molybdopterin + 2 Sulfur-carrier protein (R09395, EC 2.8.1.12). Catalysed by molybdopterin synthase catalytic subunit: F8A90_11980.
4) Molybdopterin => Adenylated molybdopterin. ATP + Molybdopterin <=> Diphosphate + Adenylated molybdopterin (R09726, EC 2.7.7.75). Catalysed by molybdopterin adenylyltransferase: moaB (F8A90_08465).
5) Adenylated molybdopterin => Molybdoenzyme molybdenum cofactor. Adenylated molybdopterin + Molybdate <=> Molybdoenzyme molybdenum cofactor + AMP + H2O (R09735, EC 2.10.1.1). Catalysed by molybdopterin molybdotransferase: F8A90_08460, F8A90_11990.

Adenine ribonucleotide biosynthesis, IMP => ADP,ATP (module M00049, complete in this genome)
1) IMP => N6-(1,2-Dicarboxyethyl)-AMP. GTP + IMP + L-Aspartate <=> GDP + Orthophosphate + N6-(1,2-Dicarboxyethyl)-AMP (R01135, EC 6.3.4.4). Catalysed by adenylosuccinate synthase: F8A90_05360.
2) N6-(1,2-Dicarboxyethyl)-AMP => AMP. N6-(1,2-Dicarboxyethyl)-AMP <=> Fumarate + AMP (R01083, EC 4.3.2.2). Catalysed by adenylosuccinate lyase: purB (F8A90_13775).
3) AMP => ADP. ATP + AMP <=> 2 ADP (R00127, EC 2.7.4.3). Catalysed by adenylate kinase: F8A90_14850.
4) ADP => ATP. ATP + NDP <=> ADP + Nucleoside triphosphate (R00331, EC 2.7.4.6). Catalysed by nucleoside-diphosphate kinase: F8A90_14615.

Lipoic acid biosynthesis, plants and bacteria, octanoyl-ACP => dihydrolipoyl-E2/H (module M00881, complete in this genome)
1) Octanoyl-[acp] => [Lipoyl-carrier protein E2]-N6-octanoyl-L-lysine. Octanoyl-[acp] + Lipoyl-carrier protein E2 <=> [Lipoyl-carrier protein E2]-N6-octanoyl-L-lysine + Acyl-carrier protein (R12427, EC 2.3.1.181). Catalysed by lipoyl(octanoyl) transferase: lipB (F8A90_04155).
2) [Lipoyl-carrier protein E2]-N6-octanoyl-L-lysine => Enzyme N6-(dihydrolipoyl)lysine. [Lipoyl-carrier protein E2]-N6-octanoyl-L-lysine + [Fe-S] cluster scaffold protein carrying a [4Fe-4S]2+ cluster + 2 S-Adenosyl-L-methionine + 2 Reduced [2Fe-2S] ferredoxin + 8 H+ <=> Enzyme N6-(dihydrolipoyl)lysine + [Fe-S] cluster scaffold protein + 2 Hydrogen sulfide + 4 Fe2+ + 2 L-Methionine + 2 5'-Deoxyadenosine + 2 Oxidized [2Fe-2S] ferredoxin (R12423, EC 2.8.1.8). Catalysed by lipoyl synthase: lipA (F8A90_04160).
3) From the substrate of step 1: Octanoyl-[acp] => [Glycine cleavage system H]-N6-octanoyl-L-lysine. Octanoyl-[acp] + Glycine cleavage system H <=> [Glycine cleavage system H]-N6-octanoyl-L-lysine + Acyl-carrier protein (R12428, EC 2.3.1.181). Catalysed by lipoyl(octanoyl) transferase: lipB.
4) [Glycine cleavage system H]-N6-octanoyl-L-lysine => Dihydrolipoylprotein. [Glycine cleavage system H]-N6-octanoyl-L-lysine + [Fe-S] cluster scaffold protein carrying a [4Fe-4S]2+ cluster + 2 S-Adenosyl-L-methionine + 2 Reduced [2Fe-2S] ferredoxin + 8 H+ <=> Dihydrolipoylprotein + [Fe-S] cluster scaffold protein + 2 Hydrogen sulfide + 4 Fe2+ + 2 L-Methionine + 2 5'-Deoxyadenosine + 2 Oxidized [2Fe-2S] ferredoxin (R12424, EC 2.8.1.8). Catalysed by lipoyl synthase: lipA.

Glutathione biosynthesis, glutamate => glutathione (module M00118, complete in this genome)
1) L-Glutamate => gamma-L-Glutamyl-L-cysteine. ATP + L-Glutamate + L-Cysteine <=> ADP + Orthophosphate + gamma-L-Glutamyl-L-cysteine (R00894, EC 6.3.2.2). Catalysed by glutamate---cysteine ligase: F8A90_13450.
2) gamma-L-Glutamyl-L-cysteine => Glutathione. ATP + gamma-L-Glutamyl-L-cysteine + Glycine <=> ADP + Orthophosphate + Glutathione (R00497, EC 6.3.2.3). Catalysed by glutathione synthase: gshB (F8A90_00190).

Pimeloyl-ACP biosynthesis, BioC-BioH pathway, malonyl-ACP => pimeloyl-ACP (module M00572, partly present)
1) Malonyl-[acyl-carrier protein] => Malonyl-[acp] methyl ester. S-Adenosyl-L-methionine + Malonyl-[acyl-carrier protein] <=> S-Adenosyl-L-homocysteine + Malonyl-[acp] methyl ester (R09543, EC 2.1.1.197). Catalysed by malonyl-CoA O-methyltransferase: F8A90_03940.
2) Malonyl-[acp] methyl ester => 3-Ketoglutaryl-[acp] methyl ester. Malonyl-[acp] methyl ester + Malonyl-[acyl-carrier protein] <=> 3-Ketoglutaryl-[acp] methyl ester + CO2 + Acyl-carrier protein (R10115, EC 2.3.1.179, 2.3.1.41). Catalysed by 3-oxoacyl-[acyl-carrier-protein] synthase I: F8A90_13620, fabB (F8A90_16560); 3-oxoacyl-[acyl-carrier-protein] synthase II: fabF (F8A90_04450), F8A90_13635.
3) 3-Ketoglutaryl-[acp] methyl ester => 3-Hydroxyglutaryl-[acp] methyl ester. 3-Ketoglutaryl-[acp] methyl ester + NADPH + H+ <=> 3-Hydroxyglutaryl-[acp] methyl ester + NADP+ (R10116, EC 1.1.1.100). Catalysed by 3-oxoacyl-[acyl-carrier protein] reductase: F8A90_04185, fabG (F8A90_04440), F8A90_10435, F8A90_10695, F8A90_13465, fabG (F8A90_13630).
4) 3-Hydroxyglutaryl-[acp] methyl ester => Enoylglutaryl-[acp] methyl ester. 3-Hydroxyglutaryl-[acp] methyl ester <=> Enoylglutaryl-[acp] methyl ester + H2O (R10117, EC 4.2.1.59). Catalysed by 3-hydroxyacyl-[acyl-carrier-protein] dehydratase: fabZ (F8A90_15675).
5) Enoylglutaryl-[acp] methyl ester => Glutaryl-[acp] methyl ester. Reaction R10118.
6) Glutaryl-[acp] methyl ester => 3-Ketopimeloyl-[acp] methyl ester. Glutaryl-[acp] methyl ester + Malonyl-[acyl-carrier protein] <=> 3-Ketopimeloyl-[acp] methyl ester + CO2 + Acyl-carrier protein (R10119, EC 2.3.1.179, 2.3.1.41). Catalysed by 3-oxoacyl-[acyl-carrier-protein] synthase I: F8A90_13620, fabB; 3-oxoacyl-[acyl-carrier-protein] synthase II: fabF, F8A90_13635.
7) 3-Ketopimeloyl-[acp] methyl ester => 3-Hydroxypimeloyl-[acp] methyl ester. 3-Ketopimeloyl-[acp] methyl ester + NADPH + H+ <=> 3-Hydroxypimeloyl-[acp] methyl ester + NADP+ (R10120, EC 1.1.1.100). Catalysed by 3-oxoacyl-[acyl-carrier protein] reductase: F8A90_04185, fabG, F8A90_10435, F8A90_10695, F8A90_13465.
8) 3-Hydroxypimeloyl-[acp] methyl ester => Enoylpimeloyl-[acp] methyl ester. 3-Hydroxypimeloyl-[acp] methyl ester <=> Enoylpimeloyl-[acp] methyl ester + H2O (R10121, EC 4.2.1.59). Catalysed by 3-hydroxyacyl-[acyl-carrier-protein] dehydratase: fabZ.
9) Enoylpimeloyl-[acp] methyl ester => Pimeloyl-[acyl-carrier protein] methyl ester. Reaction R10122.
10) Pimeloyl-[acyl-carrier protein] methyl ester => Pimeloyl-[acyl-carrier protein]. Pimeloyl-[acyl-carrier protein] methyl ester + H2O <=> Pimeloyl-[acyl-carrier protein] + Methanol (R09725, EC 3.1.1.85). Catalysed by pimeloyl-[acyl-carrier protein] methyl ester esterase: F8A90_03945.

De novo pyrimidine biosynthesis, glutamine (+ PRPP) => UMP (module M00051, partly present)
1) L-Glutamine => Carbamoyl phosphate. 2 ATP + L-Glutamine + HCO3- + H2O <=> 2 ADP + Orthophosphate + L-Glutamate + Carbamoyl phosphate (R00575, EC 6.3.5.5). Catalysed by carbamoyl-phosphate synthase large subunit: carB (F8A90_00680); carbamoyl-phosphate synthase small subunit: carA (F8A90_00675).
2) Carbamoyl phosphate => N-Carbamoyl-L-aspartate. Carbamoyl phosphate + L-Aspartate <=> Orthophosphate + N-Carbamoyl-L-aspartate (R01397, EC 2.1.3.2). Catalysed by aspartate carbamoyltransferase catalytic subunit: F8A90_00215.
3) N-Carbamoyl-L-aspartate => (S)-Dihydroorotate. (S)-Dihydroorotate + H2O <=> N-Carbamoyl-L-aspartate (R01993, EC 3.5.2.3). Catalysed by dihydroorotase: F8A90_00220, F8A90_08975.
4) (S)-Dihydroorotate => Orotate. (S)-Dihydroorotate + Quinone <=> Orotate + Hydroquinone (R01868, EC 1.3.5.2). Catalysed by dihydroorotate dehydrogenase: F8A90_14140.
5) Orotate + 5-Phospho-alpha-D-ribose 1-diphosphate => Orotidine 5'-phosphate. Orotidine 5'-phosphate + Diphosphate <=> Orotate + 5-Phospho-alpha-D-ribose 1-diphosphate (R01870, EC 2.4.2.10). Catalysed by orotate phosphoribosyltransferase: pyrE (F8A90_17080).
6) Orotidine 5'-phosphate => UMP. Orotidine 5'-phosphate <=> UMP + CO2 (R00965, EC 4.1.1.23). Catalysed by orotidine-5'-phosphate decarboxylase: pyrF (F8A90_03845).

Thiamine biosynthesis, prokaryotes, AIR (+ DXP/glycine) => TMP/TPP (module M00895, partly present)
1) Sulfur-carrier protein => Adenylyl-[sulfur-carrier protein]. Reaction R07459.
2) Adenylyl-[sulfur-carrier protein] => Thiocarboxy-[sulfur-carrier protein]. Reaction R07461.
3) New starting compound: Glycine => Iminoglycine. Glycine + Oxygen <=> Iminoglycine + Hydrogen peroxide (R07463, EC 1.4.3.19). Catalysed by glycine oxidase: thiO (F8A90_12790), thiO (F8A90_16330).
4) 1-Deoxy-D-xylulose 5-phosphate + Iminoglycine + Thiocarboxy-[sulfur-carrier protein] => 2-[(2R,5Z)-2-Carboxy-4-methylthiazol-5(2H)-ylidene]ethyl phosphate. 1-Deoxy-D-xylulose 5-phosphate + Iminoglycine + Thiocarboxy-[sulfur-carrier protein] <=> 2-[(2R,5Z)-2-Carboxy-4-methylthiazol-5(2H)-ylidene]ethyl phosphate + Sulfur-carrier protein + 2 H2O (R10247, EC 2.8.1.10). Catalysed by thiazole synthase: F8A90_00400.
5) 2-[(2R,5Z)-2-Carboxy-4-methylthiazol-5(2H)-ylidene]ethyl phosphate => 2-(2-Carboxy-4-methylthiazol-5-yl)ethyl phosphate. Reaction R09977.
6) New starting compound: Aminoimidazole ribotide => 4-Amino-2-methyl-5-(phosphooxymethyl)pyrimidine. Aminoimidazole ribotide + S-Adenosyl-L-methionine <=> 4-Amino-2-methyl-5-(phosphooxymethyl)pyrimidine + 5'-Deoxyadenosine + L-Methionine + Formate + CO (R03472, EC 4.1.99.17). Catalysed by phosphomethylpyrimidine synthase: thiC (F8A90_13285).
7) 4-Amino-2-methyl-5-(phosphooxymethyl)pyrimidine => 4-Amino-5-hydroxymethyl-2-methylpyrimidine diphosphate. ATP + 4-Amino-2-methyl-5-(phosphooxymethyl)pyrimidine <=> ADP + 4-Amino-5-hydroxymethyl-2-methylpyrimidine diphosphate (R04509, EC 2.7.4.7). Catalysed by hydroxymethylpyrimidine/phosphomethylpyrimidine kinase: thiD (F8A90_00460), F8A90_17405.
8) 4-Amino-5-hydroxymethyl-2-methylpyrimidine diphosphate + 2-(2-Carboxy-4-methylthiazol-5-yl)ethyl phosphate => Thiamin monophosphate. 4-Amino-5-hydroxymethyl-2-methylpyrimidine diphosphate + 2-(2-Carboxy-4-methylthiazol-5-yl)ethyl phosphate <=> Thiamin monophosphate + Diphosphate + CO2 (R10712, EC 2.5.1.3). Catalysed by thiamine-phosphate pyrophosphorylase: thiE (F8A90_11500).
9) Thiamin monophosphate => Thiamin diphosphate. ATP + Thiamin monophosphate <=> ADP + Thiamin diphosphate (R00617, EC 2.7.4.16). Catalysed by thiamine-monophosphate kinase: thiL (F8A90_13015).

C1-unit interconversion, prokaryotes (module M00140, partly present)
1) Tetrahydrofolate => 5,10-Methylenetetrahydrofolate. 5,10-Methylenetetrahydrofolate + Glycine + H2O <=> Tetrahydrofolate + L-Serine (R00945, EC 2.1.2.1). Catalysed by glycine hydroxymethyltransferase: F8A90_02215, F8A90_13090.
2) 5,10-Methylenetetrahydrofolate <=> 5,10-Methenyltetrahydrofolate. 5,10-Methylenetetrahydrofolate + NADP+ <=> 5,10-Methenyltetrahydrofolate + NADPH (R01220, EC 1.5.1.5). Catalysed by methylenetetrahydrofolate dehydrogenase (NADP+) / methenyltetrahydrofolate cyclohydrolase: folD (F8A90_06625), folD (F8A90_07570), folD (F8A90_12500).
3) 5,10-Methenyltetrahydrofolate <=> 10-Formyltetrahydrofolate. 5,10-Methenyltetrahydrofolate + H2O <=> 10-Formyltetrahydrofolate + H+ (R01655, EC 3.5.4.9). Catalysed by methylenetetrahydrofolate dehydrogenase (NADP+) / methenyltetrahydrofolate cyclohydrolase: folD.
4) 10-Formyltetrahydrofolate => Tetrahydrofolate. Reaction R00943.

Further reactions
  Sirohydrochlorin => Cobalt-sirohydrochlorin. Sirohydrochlorin + Cobalt ion <=> Cobalt-sirohydrochlorin + 2 H+ (R05807, EC 4.99.1.3). Catalysed by sirohydrochlorin cobaltochelatase: F8A90_16505.
  Hydrogenobyrinate a,c diamide => Cob(II)yrinate a,c diamide. Hydrogenobyrinate a,c diamide + Cobalt ion + ATP + H2O <=> Cob(II)yrinate a,c diamide + Orthophosphate + ADP + H+ (R05227, EC 6.6.1.2). Catalysed by cobaltochelatase CobS: F8A90_12795; cobaltochelatase CobT: F8A90_12800.
  Demethylmenaquinol => Menaquinol. Demethylmenaquinol + S-Adenosyl-L-methionine <=> Menaquinol + S-Adenosyl-L-homocysteine (R09736, EC 2.1.1.163). Catalysed by demethylmenaquinone methyltransferase / 2-methoxy-6-polyprenyl-1,4-benzoquinol methylase: ubiE.
  Cob(II)yrinate a,c diamide => Adenosyl cobyrinate a,c diamide. 2 ATP + 2 Cob(II)yrinate a,c diamide + [Reduced NADPH---hemoprotein reductase] <=> 2 Triphosphate + 2 Adenosyl cobyrinate a,c diamide + [Oxidized NADPH---hemoprotein reductase] (R12184, EC 2.5.1.17). Catalysed by cob(I)alamin adenosyltransferase: cobO (F8A90_03860).
  Coproporphyrin III => Fe-coproporphyrin III. Fe-coproporphyrin III + 2 H+ <=> Coproporphyrin III + Fe2+ (R11329, EC 4.99.1.9). Catalysed by protoporphyrin/coproporphyrin ferrochelatase: F8A90_01640.
  D-Glucose 1-phosphate => UDP-glucose. UTP + D-Glucose 1-phosphate <=> Diphosphate + UDP-glucose (R00289, EC 2.7.7.9). Catalysed by UTP--glucose-1-phosphate uridylyltransferase: galU (F8A90_08805).
  UDP-glucose => UDP-glucuronate. UDP-glucose + H2O + 2 NAD+ <=> UDP-glucuronate + 2 NADH + 2 H+ (R00286, EC 1.1.1.22). Catalysed by UDPglucose 6-dehydrogenase: F8A90_08810, F8A90_11040, F8A90_11630, F8A90_12280.
  3-Aminopropanal => beta-Alanine. 3-Aminopropanal + NAD+ + H2O <=> beta-Alanine + NADH + H+ (R00904, EC 1.2.1.3). Catalysed by aldehyde dehydrogenase (NAD+): F8A90_06750, F8A90_10625.
  8-Amino-7-(carboxyamino)nonanoate => Dethiobiotin. 8-Amino-7-(carboxyamino)nonanoate + ATP <=> Dethiobiotin + ADP + Orthophosphate (R12934, EC 6.3.3.3). Catalysed by dethiobiotin synthetase: bioD.
  Chorismate => 4-Amino-4-deoxychorismate. Chorismate + L-Glutamine <=> 4-Amino-4-deoxychorismate + L-Glutamate (R01716, EC 2.6.1.85). Catalysed by para-aminobenzoate synthetase component I: pabB (F8A90_02790).
  4-Amino-4-deoxychorismate => 4-Aminobenzoate. 4-Amino-4-deoxychorismate <=> 4-Aminobenzoate + Pyruvate (R05553, EC 4.1.3.38). Catalysed by 4-amino-4-deoxychorismate lyase: pabC (F8A90_04455).
  Phylloquinone => Phylloquinol. Phylloquinone + NADH + H+ <=> Phylloquinol + NAD+ (R03816, EC 1.6.5.2). Catalysed by NAD(P)H dehydrogenase (quinone): wrbA (F8A90_08600).
  Heme => Heme O. Heme + H2O + trans,trans-Farnesyl diphosphate <=> Heme O + Diphosphate (R07411, EC 2.5.1.141). Catalysed by heme o synthase: cyoE (F8A90_02190).
  Heme O => Heme A. Heme O + H2O + 2 Acceptor <=> Heme A + 2 Reduced acceptor (R07412, EC 1.17.99.9). Catalysed by heme a synthase: F8A90_04795.
  GTP => 7,8-Dihydroneopterin 3'-triphosphate. GTP + H2O <=> 7,8-Dihydroneopterin 3'-triphosphate + Formate (R00424, EC 3.5.4.16). Catalysed by GTP cyclohydrolase IA: folE; GTP cyclohydrolase IB: F8A90_11215.
  4-Methyl-5-(2-phosphooxyethyl)thiazole + 4-Amino-5-hydroxymethyl-2-methylpyrimidine diphosphate => Thiamin monophosphate. 4-Amino-5-hydroxymethyl-2-methylpyrimidine diphosphate + 4-Methyl-5-(2-phosphooxyethyl)thiazole <=> Diphosphate + Thiamin monophosphate (R03223, EC 2.5.1.3). Catalysed by thiamine-phosphate pyrophosphorylase: thiE.
  Menaquinone => Menaquinol. Menaquinone + H+ + NADH <=> Menaquinol + NAD+ (R02964, EC 1.6.5.2). Catalysed by NAD(P)H dehydrogenase (quinone): wrbA.
  NAD+ => NADP+. ATP + NAD+ <=> ADP + NADP+ (R00104, EC 2.7.1.23). Catalysed by NAD+ kinase: F8A90_11920.
  Dihydrofolate <=> Folate. Dihydrofolate + NAD+ <=> Folate + NADH + H+ (R02235, EC 1.5.1.3). Catalysed by dihydrofolate reductase: F8A90_13390.
  Folate => Tetrahydrofolate. Tetrahydrofolate + 2 NAD+ <=> Folate + 2 NADH + 2 H+ (R00937, EC 1.5.1.3). Catalysed by dihydrofolate reductase: F8A90_13390.
  Tetrahydrofolate <=> THF-L-glutamate. ATP + Tetrahydrofolate + L-Glutamate <=> ADP + Orthophosphate + THF-L-glutamate (R00942, EC 6.3.2.17). Catalysed by dihydrofolate synthase / folylpolyglutamate synthase: F8A90_05080.
  Folate => Tetrahydrofolate. Tetrahydrofolate + 2 NADP+ <=> Folate + 2 NADPH + 2 H+ (R00940, EC 1.5.1.3). Catalysed by dihydrofolate reductase: F8A90_13390.
  Dihydrofolate <=> Folate. Dihydrofolate + NADP+ <=> Folate + NADPH + H+ (R02236, EC 1.5.1.3). Catalysed by dihydrofolate reductase: F8A90_13390.
  UDP-glucuronate <=> UDP-D-galacturonate (R01385, EC 5.1.3.6). Catalysed by UDP-glucuronate 4-epimerase: F8A90_06320.
  Thiamine => 5-(2-Hydroxyethyl)-4-methylthiazole + 4-Amino-5-hydroxymethyl-2-methylpyrimidine. Thiamine + H2O <=> 4-Amino-5-hydroxymethyl-2-methylpyrimidine + 5-(2-Hydroxyethyl)-4-methylthiazole + H+ (R02133, EC 3.5.99.2). Catalysed by thiaminase (transcriptional activator TenA): tenA (F8A90_13280).
  4-Amino-5-hydroxymethyl-2-methylpyrimidine => 4-Amino-2-methyl-5-(phosphooxymethyl)pyrimidine. ATP + 4-Amino-5-hydroxymethyl-2-methylpyrimidine <=> ADP + 4-Amino-2-methyl-5-(phosphooxymethyl)pyrimidine (R03471, EC 2.7.1.49). Catalysed by hydroxymethylpyrimidine/phosphomethylpyrimidine kinase: thiD, F8A90_17405.
  5-(2-Hydroxyethyl)-4-methylthiazole => 4-Methyl-5-(2-phosphooxyethyl)thiazole. ATP + 5-(2-Hydroxyethyl)-4-methylthiazole <=> ADP + 4-Methyl-5-(2-phosphooxyethyl)thiazole (R04448, EC 2.7.1.50). Catalysed by hydroxyethylthiazole kinase: thiM (F8A90_11495).
  Enzyme N6-(dihydrolipoyl)lysine <=> Enzyme N6-(lipoyl)lysine. Enzyme N6-(dihydrolipoyl)lysine + NAD+ <=> Enzyme N6-(lipoyl)lysine + NADH + H+ (R07618, EC 1.8.1.4). Catalysed by dihydrolipoyl dehydrogenase: lpdA (F8A90_02540), F8A90_06010.
  L-Methionine => S-Adenosyl-L-methionine. Orthophosphate + Diphosphate + S-Adenosyl-L-methionine <=> ATP + L-Methionine + H2O (R00177, EC 2.5.1.6). Catalysed by S-adenosylmethionine synthetase: F8A90_16960.
  Nicotinate => Nicotinate D-ribonucleotide. Nicotinate D-ribonucleotide + Diphosphate + ADP + Orthophosphate <=> Nicotinate + 5-Phospho-alpha-D-ribose 1-diphosphate + ATP + H2O + H+ (R01724, EC 6.3.4.21). Catalysed by nicotinate phosphoribosyltransferase: pncB (F8A90_13315).
  Cob(I)alamin => Cobamide coenzyme. ATP + Cob(I)alamin <=> Triphosphate + Cobamide coenzyme (R01492, EC 2.5.1.17). Catalysed by cob(I)alamin adenosyltransferase: cobO.
  3-(4-Hydroxyphenyl)pyruvate => Homogentisate. 3-(4-Hydroxyphenyl)pyruvate + Oxygen <=> Homogentisate + CO2 (R02521, EC 1.13.11.27). Catalysed by 4-hydroxyphenylpyruvate dioxygenase: hppD (F8A90_12320).
  5,6,7,8-Tetrahydromethanopterin => Tetrahydrosarcinapterin. ATP + 5,6,7,8-Tetrahydromethanopterin + L-Glutamate <=> ADP + Orthophosphate + Tetrahydrosarcinapterin (R09594, EC 6.3.2.33). Catalysed by tetrahydromethanopterin:alpha-L-glutamate ligase: F8A90_07745.
  L-Cysteine => [Enzyme]-S-sulfanylcysteine. [Enzyme]-cysteine + L-Cysteine <=> [Enzyme]-S-sulfanylcysteine + L-Alanine (R07460, EC 2.8.1.7). Catalysed by cysteine desulfurase: F8A90_14605.
  7,8-Dihydrobiopterin => Tetrahydrobiopterin. Tetrahydrobiopterin + NADP+ <=> 7,8-Dihydrobiopterin + NADPH + H+ (R11765, EC 1.5.1.3). Catalysed by dihydrofolate reductase: F8A90_13390.
  THF-polyglutamate <=> THF-polyglutamate. ATP + THF-polyglutamate(n) + L-Glutamate <=> ADP + Orthophosphate + THF-polyglutamate(n+1) (R04241, EC 6.3.2.17). Catalysed by dihydrofolate synthase / folylpolyglutamate synthase: F8A90_05080.

Modules complete in this genome
  Riboflavin biosynthesis, plants and bacteria, GTP => riboflavin/FMN/FAD (M00125)
  Tetrahydrofolate biosynthesis, GTP => THF (M00126)
  Adenine ribonucleotide biosynthesis, IMP => ADP,ATP (M00049)
  Pyrimidine ribonucleotide biosynthesis, UMP => UDP/UTP,CDP/CTP (M00052)
  NAD biosynthesis, aspartate => quinolinate => NAD (M00115)
  Ubiquinone biosynthesis, prokaryotes, chorismate (+ polyprenyl-PP) => ubiquinol (M00117)
  Glutathione biosynthesis, glutamate => glutathione (M00118)
  Pantothenate biosynthesis, valine/L-aspartate => pantothenate (M00119)
  Coenzyme A biosynthesis, pantothenate => CoA (M00120)
  Heme biosynthesis, plants and bacteria, glutamate => heme (M00121)
  Biotin biosynthesis, pimeloyl-ACP/CoA => biotin (M00123)
  Pyridoxal phosphate biosynthesis, erythrose-4P => pyridoxal-P (M00124)
  Siroheme biosynthesis, glutamyl-tRNA => siroheme (M00846)
  Lipoic acid biosynthesis, plants and bacteria, octanoyl-ACP => dihydrolipoyl-E2/H (M00881)
  Molybdenum cofactor biosynthesis, GTP => molybdenum cofactor (M00880)
